Vancomycin resistance - Paraburkholderia sp. PGU19
KEGG pathway papg01502
Organism: Paraburkholderia sp. PGU19 (Prokaryotes > Bacteria > Betaproteobacteria > Burkholderiales)
Genes are placed on KEGG's reference pathway by orthology. The organism may not use every step.
Only part of this genome's gene assignments is listed here.
Class: Human Diseases > Drug resistance: antimicrobial

## Genes
- ddl (PPGU19_030430): D-alanine-D-alanine ligase [K01921; EC 6.3.2.4]
- murF (PPGU19_030490): UDP-N-acetylmuramoyl-tripeptide--D-alanyl-D-alanine ligase [K01929; EC 6.3.2.10]
